Gut microbiome atlas model msp_0193: Arginine and proline metabolism
Organism: [Clostridium] scindens 1 (metagenomic species pangenome msp_0193)
28 reactions.
The model file names no subsystems; reactions are grouped by the subsystem or pathway that their identifiers have in BiGG, VMH, KEGG or MetaCyc, so a group may be only a fragment of its pathway.

1. L-Arginine carboxy-lyase, EC 4.1.1.19
   L-Arginine + H+ => CO2 + Agmatine  (cytosol)

2. N-Carbamoylputrescine amidohydrolase, EC 3.5.1.53
   H2O + 2 H+ + N-Carbamoylputrescine => CO2 + NH3 + Putrescine  (cytosol)

3. Acetyl-CoA:alkane-alpha,omega-diamine N-acetyltransferase, EC 2.3.1.57
   Acetyl-CoA + Putrescine => CoA + H+ + N-Acetylputrescine  (cytosol)

4. putrescine:2-oxoglutarate aminotransferase, EC 2.6.1.29, 2.6.1.82
   2-Oxoglutarate + Putrescine <=> L-Glutamate + 4-Aminobutanal  (cytosol)

5. ATP:L-glutamate 5-phosphotransferase, EC 2.7.2.11
   ATP + L-Glutamate + H+ <=> ADP + L-Glutamyl 5-phosphate  (cytosol)

6. L-Glutamate-5-semialdehyde:NADP+ 5-oxidoreductase (phosphorylationg), EC 1.2.1.41
   NADP + Phosphate + L-Glutamate5-semialdehyde <=> NADPH + L-Glutamyl 5-phosphate  (cytosol)

7. Acetyl-CoA:L-glutamate N-acetyltransferase, EC 2.3.1.1
   Acetyl-CoA + L-Glutamate => CoA + H+ + N-Acetyl-L-glutamate  (cytosol)

8. N2-Acetyl-L-ornithine:L-glutamate N-acetyltransferase, EC 2.3.1.35
   L-Glutamate + N-Acetylornithine <=> Ornithine + N-Acetyl-L-glutamate  (cytosol)

9. L-Ornithine:2-oxo-acid aminotransferase, EC 2.6.1.13
   2-Oxoglutarate + Ornithine <=> L-Glutamate + L-Glutamate5-semialdehyde  (cytosol)

10. N2-Acetyl-L-ornithine:2-oxoglutarate aminotransferase, EC 2.6.1.11
   2-Oxoglutarate + N-Acetylornithine <=> L-Glutamate + 2-Acetamido-5-oxopentanoate  (cytosol)

11. N-Acetyl-L-glutamate-5-semialdehyde:NADP+ 5-oxidoreductase, EC 1.2.1.38
   NADP + Phosphate + 2-Acetamido-5-oxopentanoate <=> NADPH + n-acetylglutamyl-phosphate  (cytosol)

12. ATP:N-acetyl-L-glutamate 5-phosphotransferase, EC 2.7.2.8
   ATP + H+ + N-Acetyl-L-glutamate <=> ADP + n-acetylglutamyl-phosphate  (cytosol)

13. L-Ornithine carboxy-lyase, EC 4.1.1.17
   Ornithine + H+ => CO2 + Putrescine  (cytosol)

14. L-Ornithine ammonia-lyase(cyclizing), EC 4.3.1.12
   Ornithine => NH3 + H+ + L-Proline  (cytosol)

15. L-Proline:NAD+ 5-oxidoreductase, EC 1.5.1.2
   NAD + L-Proline <=> NADH + H+ + 1-Pyrroline-5-carboxylate  (cytosol)

16. L-Proline:NADP+ 5-oxidoreductase, EC 1.5.1.2
   NADP + L-Proline <=> NADPH + H+ + 1-Pyrroline-5-carboxylate  (cytosol)

17. L-Proline racemase, EC 5.1.1.4
   L-Proline <=> D-Proline  (cytosol)

18. 5-Aminopentanoate:lipoate oxidoreductase (cyclizing), EC 1.4.1.12, 1.21.4.1
   H+ + D-Proline + Dihydrolipoate => 5-Aminopentanoate + Lipoate  (cytosol)

19. Carbamoyl-phosphate:L-ornithine carbamoyltransferase, EC 2.1.3.3
   Ornithine + Carbamoylphosphate => Phosphate + 2 H+ + Citrulline  (cytosol)

20. 4-Aminobutyraldehyde:NAD+ oxidoreductase, EC 1.2.1.3
   H2O + NADP + 4-Aminobutanal => NADPH + 2 H+ + GABA  (cytosol)

21. 4-aminobutanal:NAD+ 1-oxidoreductase, EC 1.2.1.19, 1.2.1.3
   H2O + NAD + 4-Aminobutanal => NADH + 2 H+ + GABA  (cytosol)

22. Creatinine amidohydrolase, EC 3.5.2.10
   H2O + Creatinine => Creatine  (cytosol)

23. trans-4-Hydroxy-L-proline:NAD+ 5-oxidoreductase, EC 1.5.1.2, 1.5.1.12
   NAD + trans-4-Hydroxy-L-proline <=> NADH + H+ + 3-Hydroxy-L-1-pyrroline-5-carboxylate  (cytosol)

24. trans-4-Hydroxy-L-proline:NADP+ 5-oxidoreductase, EC 1.5.1.2, 1.5.1.12
   NADP + trans-4-Hydroxy-L-proline <=> NADPH + H+ + 3-Hydroxy-L-1-pyrroline-5-carboxylate  (cytosol)

25. trans-L-3-Hydroxyproline hydro-lyase, EC 4.2.1.77
   trans-L-3-Hydroxyproline => H2O + 1-Pyrroline-2-carboxylate  (cytosol)

26. N4-Acetylaminobutanal:NAD+ oxidoreductase, EC 1.2.1.3
   H2O + NAD + N4-Acetylaminobutanal => NADH + 2 H+ + 4-Acetamidobutanoate  (cytosol)

27. carbamoyl-phosphate:N2-acetyl-L-ornithine carbamoyltransferase, EC 2.1.3.9
   Carbamoylphosphate + N-Acetylornithine => Phosphate + 2 H+ + N-Acetyl-L-citrulline  (cytosol)

28. rxn05124, EC 1.4.3.-
   H2O + O2 + gamma-L-Glutamylputrescine => NH3 + H2O2 + gamma-glutamyl-gamma-butyraldehyde  (cytosol)